A KEGG organism pathway
Organism: Shewanella sp. H8 (Prokaryotes > Bacteria > other Gammaproteobacteria > Shewanella)
Derived from the reference map by orthology, which does not show that the pathway is active here.

Reactions
* sn-Glycerol 3-phosphate => 1-Acyl-sn-glycerol 3-phosphate. sn-Glycerol 3-phosphate + Acyl-CoA <=> 1-Acyl-sn-glycerol 3-phosphate + CoA (R00851, EC 2.3.1.15). Catalysed by glycerol-3-phosphate O-acyltransferase: plsB (ABIS04_01195).
* 1-Acyl-sn-glycerol 3-phosphate => Phosphatidate. Phosphatidate + CoA <=> 1-Acyl-sn-glycerol 3-phosphate + Acyl-CoA (R02241, EC 2.3.1.51). Catalysed by 1-acyl-sn-glycerol-3-phosphate acyltransferase: ABIS04_16815.
* Glycerol => sn-Glycerol 3-phosphate. ATP + Glycerol <=> ADP + sn-Glycerol 3-phosphate (R00847, EC 2.7.1.30). Catalysed by glycerol kinase: glpK (ABIS04_00550).
* Acyl phosphate + sn-Glycerol 3-phosphate => 1-Acyl-sn-glycerol 3-phosphate. Acyl phosphate + sn-Glycerol 3-phosphate <=> 1-Acyl-sn-glycerol 3-phosphate + Orthophosphate (R12241, EC 2.3.1.275). Catalysed by acyl phosphate:glycerol-3-phosphate acyltransferase: plsY (ABIS04_04550).
* 1,2-Diacyl-sn-glycerol => Phosphatidate. ATP + 1,2-Diacyl-sn-glycerol <=> ADP + Phosphatidate (R02240, EC 2.7.1.107). Catalysed by diacylglycerol kinase (ATP): ABIS04_01080, ABIS04_11585.
* D-Glycerate => 2-Phospho-D-glycerate. D-Glycerate + ATP <=> 2-Phospho-D-glycerate + ADP (R08572, EC 2.7.1.165). Catalysed by glycerate 2-kinase: ABIS04_06360.
* Acyl-[acyl-carrier protein] => Acyl phosphate. Acyl-[acyl-carrier protein] + Orthophosphate <=> Acyl phosphate + Acyl-carrier protein (R12240, EC 2.3.1.274). Catalysed by phosphate acyltransferase: plsX (ABIS04_11520).

Name of this pathway: Glycerolipid metabolism - Shewanella sp. H8
KEGG pathway sheh00561
Class: Metabolism > Lipid metabolism
